The Consensus Genome-Scale Metabolic Model of Yeast (hongzhonglu/digital_cell_course): Citrate cycle (TCA cycle)
Organism: Saccharomyces cerevisiae S288C
17 reactions and 23 genes.

1. citrate to cis-aconitate(3-), cytoplasmic (r_0303), EC 4.2.1.3
   citrate ⇌ cis-aconitate + H2O  (cytoplasm)
   Genes: ACO1
   Evidence: PMID 15975908

2. cis-aconitate(3-) to isocitrate (r_2305), EC 4.2.1.3
   cis-aconitate + H2O ⇌ isocitrate  (cytoplasm)
   Genes: ACO1
   Evidence: PMID 15975908

3. fumarase, cytoplasmic (r_0452), EC 4.2.1.2
   fumarate + H2O ⇌ (S)-malate  (cytoplasm)
   Genes: FUM1
   Evidence: PMID 11585823, 20231875

4. malate dehydrogenase, cytoplasmic (r_0714), EC 1.1.1.37
   (S)-malate + NAD ⇌ H+ + NADH + oxaloacetate  (cytoplasm)
   Genes: MDH2
   Evidence: PMID 11914276

5. malate dehydrogenase, peroxisomal (r_0715), EC 1.1.1.37
   (S)-malate + NAD ⇌ H+ + NADH + oxaloacetate  (peroxisome)
   Genes: MDH3
   Evidence: PMID 9175438

6. citrate synthase, peroxisomal (r_0301), EC 2.3.3.16
   acetyl-CoA + H2O + oxaloacetate → citrate + coenzyme A + H+  (peroxisome)
   Genes: CIT2
   Evidence: PMID 10587442

7. cis-aconitate(3-) to isocitrate (r_0280), EC 4.2.1.3
   cis-aconitate + H2O ⇌ isocitrate  (mitochondrion)
   Genes: ACO1
   Evidence: PMID 21623372

8. isocitrate dehydrogenase (NAD+) (r_0658), EC 1.1.1.41
   isocitrate + NAD → 2-oxoglutarate + carbon dioxide + NADH  (mitochondrion)
   Genes: IDH1 and IDH2
   Evidence: PMID 1644826

9. oxoglutarate dehydrogenase (lipoamide) (r_0832), EC 1.2.4.2, 1.8.1.4, 2.3.1.61
   2-oxoglutarate + H+ + lipoamide → carbon dioxide + S(8)-succinyldihydrolipoamide  (mitochondrion)
   Genes: (KGD2 and LPD1 and KGD1 and KGD4) or (KGD2 and LPD1 and KGD1)
   Evidence: PMID 10224250

10. oxoglutarate dehydrogenase (dihydrolipoamide S-succinyltransferase) (r_0831), EC 1.2.4.2, 1.8.1.4, 2.3.1.61
   coenzyme A + S(8)-succinyldihydrolipoamide → dihydrolipoamide + succinyl-CoA  (mitochondrion)
   Genes: (KGD2 and LPD1 and KGD1 and KGD4) or (KGD2 and LPD1 and KGD1)
   Evidence: PMID 2178788

11. succinate-CoA ligase (ADP-forming) (r_1022), EC 6.2.1.5
   ADP + phosphate + succinyl-CoA → ATP + coenzyme A + succinate  (mitochondrion)
   Genes: LSC2 and LSC1
   Evidence: PMID 9874242

12. succinate dehydrogenase (ubiquinone-6) (r_1021), EC 1.3.5.1
   succinate + ubiquinone-6 ⇌ fumarate + ubiquinol-6  (mitochondrion)
   Genes: (SDH4 and SDH9 and SDH3 and SDH2) or (SDH4 and SDH3 and SDH1 and SDH2) or (SHH4 and SDH9 and SDH3 and SDH2)
   Evidence: PMID 9929002

13. fumarase (r_0451), EC 4.2.1.2
   fumarate + H2O ⇌ (S)-malate  (mitochondrion)
   Genes: FUM1
   Evidence: PMID 9627400

14. malate dehydrogenase (r_0713), EC 1.1.1.37
   (S)-malate + NAD ⇌ H+ + NADH + oxaloacetate  (mitochondrion)
   Genes: MDH1
   Evidence: PMID 9175438

15. citrate synthase (r_0300), EC 2.3.3.1
   acetyl-CoA + H2O + oxaloacetate → citrate + coenzyme A + H+  (mitochondrion)
   Genes: CIT1 or CIT3
   Evidence: PMID 9140965

16. citrate to cis-aconitate(3-) (r_0302), EC 4.2.1.3
   citrate ⇌ cis-aconitate + H2O  (mitochondrion)
   Genes: ACO1
   Evidence: PMID 21623372

17. isocitrate dehydrogenase (r_2131), EC 1.1.1.42
   isocitrate + NADP(+) → 2-oxoglutarate + carbon dioxide + NADPH  (mitochondrion)
   Genes: IDP1
   Evidence: PMID 1989987, 8099357

Genes: ACO1, CIT1, CIT3, CIT2, FUM1, IDH1, IDH2, MDH1, MDH2, MDH3, KGD2, LPD1, KGD1, KGD4, SDH4, SDH9, SDH3, SDH2, SDH1, SHH4, LSC2, LSC1, IDP1